curated_model_2017_09_19_15:28:39 (gulermalaria/iPfal17_curation): Purine and Pyrimidine Biosynthesis
Organism: an organism or community that the file does not name
14 reactions and 19 genes.
The model file names no subsystems; reactions are grouped by the subsystem or pathway that their identifiers have in BiGG, VMH, KEGG or MetaCyc, so a group may be only a fragment of its pathway.

1. adenylosuccinate lyase (ADSL2r), EC 4.3.2.2
   S 2 5 Amino 1 5 phospho D ribosyl imidazole 4 carboxamidosuccinate <-> 5 Amino 1 5 Phospho D ribosyl imidazole 4 carboxamide + Fumarate  (cytoplasm)
   Genes: PFB0295w

2. adenylosuccinate lyase (ADSL1r), EC 4.3.2.2
   N6 1 2 Dicarboxyethyl AMP <-> AMP + Fumarate  (cytoplasm)
   Genes: PFB0295w

3. 3',5'-cyclic-nucleotide phosphodiesterase (PDE2), EC 3.1.4.17
   3 5 Cyclic dAMP + H2O -> dAMP + H  (cytoplasm)
   Genes: MAL13P1_118 or MAL13P1_119 or PF14_0672 or PFL0475w

4. 3',5'-cyclic-nucleotide phosphodiesterase (PDE3)
   3 5 Cyclic IMP + H2O -> H + IMP  (cytoplasm)
   Genes: MAL13P1_118 or MAL13P1_119 or PF14_0672 or PFL0475w

5. IMP dehydrogenase (IMPD), EC 1.1.1.205
   H2O + IMP + NAD+ -> H + Nicotinamide adenine dinucleotide reduced + Xanthosine 5 phosphate  (cytoplasm)
   Genes: PFI1020c

6. GMP synthase (glutamine-hydrolysing) (GMPS2), EC 6.3.5.2
   ATP + L_Glutamine + H2O + Xanthosine 5 phosphate -> AMP + L_Glutamate + GMP + 2 H + Diphosphate  (cytoplasm)
   Genes: PF10_0123

7. Adenylosuccinate synthase (ADSS), EC 6.3.4.4
   L_Aspartate + GTP + IMP -> N6 1 2 Dicarboxyethyl AMP + GDP + 2 H + Phosphate  (cytoplasm)
   Genes: PF13_0287

8. 3',5'-cyclic-nucleotide phosphodiesterase (PDE5)
   3 5 Cyclic CMP + H2O -> CMP + H  (cytoplasm)
   Genes: MAL13P1_118 or MAL13P1_119 or PF14_0672 or PFL0475w

9. CTP synthase (CTPS2), EC 6.3.4.2
   ATP + L_Glutamine + H2O + UTP -> ADP + CTP + L_Glutamate + 2 H + Phosphate  (cytoplasm)
   Genes: PF14_0100

10. dihydroorotase (DHORTS), EC 3.5.2.3
   S_Dihydroorotate + H2O <-> N Carbamoyl L aspartate + H  (cytoplasm)
   Genes: PF14_0697

11. Orotidine-5'-phosphate decarboxylase (OMPDC), EC 4.1.1.23
   H + Orotidine 5 phosphate -> CO2 + UMP  (cytoplasm)
   Genes: PF10_0225

12. orotate phosphoribosyltransferase (ORPT), EC 2.4.2.10
   Orotidine 5 phosphate + Diphosphate <-> Orotate + 5 Phospho alpha D ribose 1 diphosphate  (cytoplasm)
   Genes: PFE0630c

13. aspartate carbamoyltransferase (ASPCT), EC 2.1.3.2
   L_Aspartate + Carbamoyl_phosphate -> N Carbamoyl L aspartate + H + Phosphate  (cytoplasm)
   Genes: MAL13P1_221

14. pseudouridylate synthase (YUMPS)
   alpha D Ribose 5 phosphate + Uracil <-> H2O + Pseudouridine 5 phosphate  (cytoplasm)
   Genes: PF10_0175 or PFB0890c or PFE1080w or PFI0420c or PFI0685w or PFL1350w

Genes: PFB0295w, PFI1020c, MAL13P1_118, MAL13P1_119, PF14_0672, PFL0475w, PF13_0287, PF10_0123, PF14_0100, PF14_0697, PF10_0225, PFE0630c, MAL13P1_221, PF10_0175, PFB0890c, PFE1080w, PFI0420c, PFI0685w, PFL1350w